L-lysine degradation X in an organism or community that the file does not name
Subsystem of MAG4 (Sahak212/metabolic_models), a genome-scale metabolic model of an organism or community that the file does not name. It holds 5 reactions and 3 genes.

reaction | equation | compartment | EC | gene rule | PMID
rxn00322_c0: L-lysine carboxy-lyase (cadaverine-forming) | H+ + L-Lysine → CO2 + Cadaverine | cytosol | 4.1.1.18 | - | -
rxn00653_c0: 3-aminopropanal:NAD+ oxidoreductase | 2 H+ + NADH + beta-Alanine ⇌ H2O + NAD + 3-Aminopropanal | cytosol | 1.2.1.3, 1.1.1.70 | contig_2_268460_271009 | -
rxn00856_c0: putrescine:2-oxoglutarate aminotransferase | 2-Oxoglutarate + Putrescine → L-Glutamate + 4-Aminobutanal | cytosol | 2.6.1.82 | contig_4_288_1445 or contig_6_7317_6166 | -
rxn01851_c0: 4-aminobutanal:NAD+ 1-oxidoreductase | H2O + NAD + 4-Aminobutanal → 2 H+ + NADH + GABA | cytosol | 1.2.1.3, 1.1.1.70 | contig_2_268460_271009 | -
rxn05118_c0: rxn05118 | 4-Aminobutanal ⇌ H2O + 1-Pyrroline | cytosol | 2.6.1.82 | contig_4_288_1445 or contig_6_7317_6166 | -